bile acids deconjugation in an organism or community that the file does not name
Subsystem of filtered-Reactions.tbl (DriesClose/Validation-PaRMMoSaHN), a genome-scale metabolic model of an organism or community that the file does not name. It holds 4 reactions and 1 gene.

1. Glycochenodeoxycholate amidohydrolase (rxn02795_c0), EC 3.5.1.24
   H2O + Glycochenodeoxycholate -> Glycine + Chenodiol  (extracellular space)
   Genes: MAHDIM_10435

2. Glycodeoxycholate amidohydrolase (rxn03094_c0), EC 3.5.1.24
   H2O + Glycodeoxycholate <-> Glycine + Deoxycholate  (cytosol)
   Genes: MAHDIM_10435

3. Taurodeoxycholate amidohydrolase (rxn03095_c0), EC 3.5.1.24
   H2O + Taurodeoxycholate <-> Taurine + Deoxycholate  (cytosol)
   Genes: MAHDIM_10435

4. Glycocholate amidohydrolase (rxn04068_c0), EC 3.5.1.24
   H2O + Glycocholate -> Glycine + Cholate  (extracellular space)
   Genes: MAHDIM_10435